Organism: Bos taurus
Category: Metabolite Pathway / Metabolic
Propagated by homology from SMP0032275

Summary
A triglyceride (TG, triacylglycerol, TAG, or triacylglyceride) is an ester derived from glycerol and three fatty acids. Triglycerides are the main constituents of body fat in humans and other animals, as well as vegetable fat. They are also present in the blood to enable the bidirectional transference of adipose fat and blood glucose from the liver, and are a major component of human skin oils. (Wikipedia) De novo biosynthesis of triglycerides is also known as the phosphatidic acid pathway, and it is mainly associated with the liver and adipose tissue. All membrane-localized enzymes are coloured dark green in the image. First, dihydroxyacetone phosphate (or glycerone phosphate) from glycolysis is used by the cytosolic enzyme glycerol-3-phosphate dehydrogenase [NAD(+)] to synthesize sn-glycerol 3-phosphate. Second, the mitochondrial outer membrane enzyme glycerol-3-phosphate acyltransferase esterifies an acyl-group to the sn-1 position of sn-glycerol 3-phosphate to form 1-acyl-sn-glycerol 3-phosphate (lysophosphatidic acid or LPA). The next three steps are localized to the endoplasmic reticulum membrane. The enzyme 1-acyl-sn-glycerol-3-phosphate acyltransferase converts LPA into phosphatidic acid (1,2-diacyl-sn-glycerol 3-phosphate) by esterifying an acyl-group to the sn-2 position of the glycerol backbone. Next, magnesium-dependent phosphatidate phosphatase catalyzes the conversion of phosphatidic acid into diacylglycerol. Last, the enzyme diacylglycerol O-acyltransferase synthesizes triacylglycerol from diacylglycerol and a fatty acyl-CoA.

Reactions among these elements
1. Dihydroxyacetone phosphate + NADH => Glycerol 3-phosphate + NAD; enzyme: Glycerol-3-phosphate dehydrogenase [NAD(+)], cytoplasmic (GPD1)
2. Decanoyl-CoA + Glycerol 3-phosphate => Coenzyme A + LysoPA(10:0/0:0); enzyme: Glycerol-3-phosphate acyltransferase (GNPAT), glycerol-3-phosphate acyltransferase
3. LysoPA(10:0/0:0) + Isononadecanoyl-CoA => Coenzyme A + PA(10:0/i-19:0); enzyme: 1-Acyl-sn-glycerol-3-phosphate acyltransferase (AGPAT1)
4. PA(10:0/i-19:0) + Water => DG(10:0/i-19:0/0:0) + Phosphate; enzyme: Phosphatidate phosphatase
5. DG(10:0/i-19:0/0:0) + Docosanoyl-CoA => TG(10:0/i-19:0/22:0) + Coenzyme A; enzyme: Diacylglycerol O-acyltransferase

Proteins
Glycerol-3-phosphate dehydrogenase [NAD(+)], cytoplasmic (GPD1, Q5EA88)

Metabolites
Coenzyme A; Decanoyl-CoA; DG(10:0/i-19:0/0:0); Dihydroxyacetone phosphate; Docosanoyl-CoA; Glycerol 3-phosphate; Hydrogen Ion; Isononadecanoyl-CoA; LysoPA(10:0/0:0); NAD; NADH; PA(10:0/i-19:0); Phosphate; TG(10:0/i-19:0/22:0); Water

References
PMID 16305752, PMID 16276094, PMID 11860120, PMID 19393038, PMID 11827942, PMID 12077321

Pathway: De Novo Triacylglycerol Biosynthesis TG(10:0/i-19:0/22:0) (SMP0158972)